Urea cycle in Cutibacterium acnes HL036PA1
Subsystem of AGORA2 Cutibacterium acnes HL036PA1, a genome-scale metabolic model of Cutibacterium acnes HL036PA1, version 2.01. It holds 9 reactions and 10 genes.

reaction | equation | compartment | EC | gene rule | PMID
N-acetylglutamate synthase | Acetyl-CoA + L-glutamate -> N-acetyl-L-glutamate(2-) + Coenzyme A + proton | cytosol | 2.3.1.1 | 765106.3.2159_19_1.peg or 765106.3.2159_19_1.peg | -
Acetylornithine deacetylase, reversible | N(2)-acetyl-L-ornithine + Water <-> Acetate + Ornithine | cytosol | 3.5.1.14, 3.5.1.16 | 765106.3.2157_8.peg | -
Glycine Amidinotransferase, Cytosolic | L-arginine + Glycine <-> guanidinoacetic acid + Ornithine | cytosol | 2.1.4.1 | WP_002516734.1 or HMPREF9604_RS09580 | -
ornithine carbamoyltransferase | Carbamoyl phosphate + Ornithine <-> L-citrulline + proton + hydrogenphosphate | cytosol | 2.1.3.3 | 765106.3.1366_21.peg | -
Ornithine Decarboxylase | proton + Ornithine -> Carbon dioxide + Putrescine | cytosol | 4.1.1.17 | WP_002516817.1 or HMPREF9604_RS01575 | -
Spermidine Synthase | S-Adenosylmethioninamine + Putrescine -> 5-Methylthioadenosine + proton + Spermidine | cytosol | 2.5.1.16 | WP_002519472.1 | -
N-acetyl-g-glutamyl-phosphate reductase | 2-acetamido-5-oxopentanoate + Nicotinamide adenine dinucleotide phosphate + hydrogenphosphate <-> N-acetyl-L-gamma-glutamyl phosphate(3-) + proton + Nicotinamide adenine dinucleotide phosphate - reduced | cytosol | 1.2.1.38 | 765106.3.2158.peg | -
Arginase | L-arginine + Water -> Ornithine + Urea | cytosol | 3.5.3.1 | WP_002516248.1 | -
L-Glutamate 5-Semialdehyde Dehydratase (Spontaneous) | L-Glutamate 5-semialdehyde -> 1-Pyrroline-5-carboxylate + Water + proton | cytosol | - | - | -